Pathway: Metabolic pathways - Dechloromonas sp. TW-R-39-2 (part 2 of 7)
KEGG pathway dech01100
Organism: Dechloromonas sp. TW-R-39-2 (Prokaryotes > Bacteria > Betaproteobacteria > Dechloromonas)
Projected from a reference pathway through KEGG orthologs, so not all of it need apply to this organism.

## Heme biosynthesis, plants and bacteria, glutamate => heme (module M00121, complete in this genome)
(4) 5-Aminolevulinate <=> Porphobilinogen. 2 5-Aminolevulinate <=> Porphobilinogen + 2 H2O (R00036, EC 4.2.1.24). Catalysed by porphobilinogen synthase: hemB (GBK02_05125).
(5) Porphobilinogen <=> Hydroxymethylbilane. 4 Porphobilinogen + H2O <=> Hydroxymethylbilane + 4 Ammonia (R00084, EC 2.5.1.61). Catalysed by hydroxymethylbilane synthase: hemC (GBK02_16245).
(6) Hydroxymethylbilane <=> Uroporphyrinogen III. Hydroxymethylbilane <=> Uroporphyrinogen III + H2O (R03165, EC 4.2.1.75). Catalysed by uroporphyrinogen-III synthase: GBK02_16240.
(7) Uroporphyrinogen III <=> Coproporphyrinogen III. Uroporphyrinogen III <=> Coproporphyrinogen III + 4 CO2 (R03197, EC 4.1.1.37). Catalysed by uroporphyrinogen decarboxylase: GBK02_01950.
(8) Coproporphyrinogen III <=> Protoporphyrinogen IX. Coproporphyrinogen III + Oxygen <=> Protoporphyrinogen IX + 2 CO2 + 2 H2O (R03220, EC 1.3.3.3). Catalysed by coproporphyrinogen III oxidase: hemF (GBK02_16220). Alternatively: Coproporphyrinogen III + 2 S-Adenosyl-L-methionine <=> Protoporphyrinogen IX + 2 CO2 + 2 L-Methionine + 2 5'-Deoxyadenosine (R06895, EC 1.3.98.3). Catalysed by oxygen-independent coproporphyrinogen III oxidase: hemN (GBK02_13260).
(9) Protoporphyrinogen IX <=> Protoporphyrin. Protoporphyrinogen IX + 3 Acceptor <=> Protoporphyrin + 3 Reduced acceptor (R12605, EC 1.3.99.-). Catalysed by protoporphyrinogen IX oxidase: GBK02_03600.
(10) Protoporphyrin <=> Heme. Protoporphyrin + Fe2+ <=> Heme + 2 H+ (R00310, EC 4.98.1.1). Catalysed by protoporphyrin/coproporphyrin ferrochelatase: GBK02_13560.

## Lysine biosynthesis, succinyl-DAP pathway, aspartate => lysine (module M00016, complete in this genome)
(1) L-Aspartate <=> 4-Phospho-L-aspartate. ATP + L-Aspartate <=> ADP + 4-Phospho-L-aspartate (R00480, EC 2.7.2.4). Catalysed by aspartate kinase: GBK02_11815.
(2) 4-Phospho-L-aspartate <=> L-Aspartate 4-semialdehyde. L-Aspartate 4-semialdehyde + Orthophosphate + NADP+ <=> 4-Phospho-L-aspartate + NADPH + H+ (R02291, EC 1.2.1.11). Catalysed by aspartate-semialdehyde dehydrogenase: asd (GBK02_13720).
(3) L-Aspartate 4-semialdehyde <=> (2S,4S)-4-Hydroxy-2,3,4,5-tetrahydrodipicolinate. L-Aspartate 4-semialdehyde + Pyruvate <=> (2S,4S)-4-Hydroxy-2,3,4,5-tetrahydrodipicolinate + H2O (R10147, EC 4.3.3.7). Catalysed by 4-hydroxy-tetrahydrodipicolinate synthase: GBK02_13830.
(4) (2S,4S)-4-Hydroxy-2,3,4,5-tetrahydrodipicolinate <=> 2,3,4,5-Tetrahydrodipicolinate. 2,3,4,5-Tetrahydrodipicolinate + NAD+ + H2O <=> (2S,4S)-4-Hydroxy-2,3,4,5-tetrahydrodipicolinate + NADH + H+ (R04198, EC 1.17.1.8). Catalysed by 4-hydroxy-tetrahydrodipicolinate reductase: dapB (GBK02_13525). Alternatively: 2,3,4,5-Tetrahydrodipicolinate + NADP+ + H2O <=> (2S,4S)-4-Hydroxy-2,3,4,5-tetrahydrodipicolinate + NADPH + H+ (R04199, EC 1.17.1.8). Catalysed by 4-hydroxy-tetrahydrodipicolinate reductase: dapB.
(5) 2,3,4,5-Tetrahydrodipicolinate <=> N-Succinyl-2-L-amino-6-oxoheptanedioate. Succinyl-CoA + 2,3,4,5-Tetrahydrodipicolinate + H2O <=> CoA + N-Succinyl-2-L-amino-6-oxoheptanedioate (R04365, EC 2.3.1.117). Catalysed by 2,3,4,5-tetrahydropyridine-2,6-dicarboxylate N-succinyltransferase: dapD (GBK02_08740).
(6) N-Succinyl-2-L-amino-6-oxoheptanedioate <=> N-Succinyl-LL-2,6-diaminoheptanedioate. N-Succinyl-LL-2,6-diaminoheptanedioate + 2-Oxoglutarate <=> N-Succinyl-2-L-amino-6-oxoheptanedioate + L-Glutamate (R04475, EC 2.6.1.17). Catalysed by acetylornithine/N-succinyldiaminopimelate aminotransferase: GBK02_02885, GBK02_07010; N-succinyldiaminopimelate aminotransferase: GBK02_08745.
(7) N-Succinyl-LL-2,6-diaminoheptanedioate <=> LL-2,6-Diaminoheptanedioate. N-Succinyl-LL-2,6-diaminoheptanedioate + H2O <=> Succinate + LL-2,6-Diaminoheptanedioate (R02734, EC 3.5.1.18). Catalysed by succinyl-diaminopimelate desuccinylase: dapE (GBK02_08730).
(8) LL-2,6-Diaminoheptanedioate <=> meso-2,6-Diaminoheptanedioate (R02735, EC 5.1.1.7). Catalysed by diaminopimelate epimerase: dapF (GBK02_03175).
(9) meso-2,6-Diaminoheptanedioate <=> L-Lysine. meso-2,6-Diaminoheptanedioate <=> L-Lysine + CO2 (R00451, EC 4.1.1.20). Catalysed by diaminopimelate decarboxylase: lysA (GBK02_03250).

## Cobalamin biosynthesis, cobyrinate a,c-diamide => cobalamin (module M00122, complete in this genome)
(1) Cob(II)yrinate a,c diamide <=> Adenosyl cobyrinate a,c diamide. 2 ATP + 2 Cob(II)yrinate a,c diamide + [Reduced NADPH---hemoprotein reductase] <=> 2 Triphosphate + 2 Adenosyl cobyrinate a,c diamide + [Oxidized NADPH---hemoprotein reductase] (R12184, EC 2.5.1.17). Catalysed by cob(I)alamin adenosyltransferase: GBK02_05715; cob(I)alamin adenosyltransferase: cobO (GBK02_01075).
(2) Adenosyl cobyrinate a,c diamide <=> Adenosyl cobyrinate hexaamide. Adenosyl cobyrinate a,c diamide + 4 L-Glutamine + 4 ATP + 4 H2O <=> Adenosyl cobyrinate hexaamide + 4 L-Glutamate + 4 Orthophosphate + 4 ADP (R05225, EC 6.3.5.10). Catalysed by adenosylcobyric acid synthase: GBK02_02435.
(3) Adenosyl cobyrinate hexaamide <=> Adenosyl cobinamide. ATP + Adenosyl cobyrinate hexaamide + (R)-1-Aminopropan-2-ol <=> ADP + Orthophosphate + Adenosyl cobinamide (R07302, EC 6.3.1.10). Catalysed by cobalamin biosynthesis protein CobC: GBK02_02420; adenosylcobinamide-phosphate synthase: GBK02_02425, GBK02_07060.
(4) Adenosyl cobinamide <=> Adenosyl cobinamide phosphate. Adenosyl cobinamide + ATP <=> Adenosyl cobinamide phosphate + ADP (R05221, EC 2.7.1.156). Catalysed by adenosylcobinamide kinase / adenosylcobinamide-phosphate guanylyltransferase: cobU (GBK02_02450). Alternatively: Adenosyl cobinamide + GTP <=> Adenosyl cobinamide phosphate + GDP (R06558, EC 2.7.1.156). Catalysed by adenosylcobinamide kinase / adenosylcobinamide-phosphate guanylyltransferase: cobU.
* Alternative to steps 3-4: Adenosyl cobyrinate hexaamide <=> Adenosyl cobinamide phosphate. Adenosyl cobyrinate hexaamide + D-1-Aminopropan-2-ol O-phosphate + ATP <=> Adenosyl cobinamide phosphate + ADP + Orthophosphate (R06529, EC 6.3.1.10). Catalysed by cobalamin biosynthesis protein CobC: GBK02_02420; adenosylcobinamide-phosphate synthase: GBK02_02425, GBK02_07060.
(5) Adenosyl cobinamide phosphate <=> Adenosine-GDP-cobinamide. Adenosyl cobinamide phosphate + GTP <=> Adenosine-GDP-cobinamide + Diphosphate (R05222, EC 2.7.7.62). Catalysed by adenosylcobinamide kinase / adenosylcobinamide-phosphate guanylyltransferase: cobU.
(6) New starting compound: Dimethylbenzimidazole <=> N1-(5-Phospho-alpha-D-ribosyl)-5,6-dimethylbenzimidazole. Nicotinate D-ribonucleotide + Dimethylbenzimidazole <=> Nicotinate + N1-(5-Phospho-alpha-D-ribosyl)-5,6-dimethylbenzimidazole + H+ (R04148, EC 2.4.2.21). Catalysed by nicotinate-nucleotide--dimethylbenzimidazole phosphoribosyltransferase: cobT (GBK02_02455).
(7) N1-(5-Phospho-alpha-D-ribosyl)-5,6-dimethylbenzimidazole <=> alpha-Ribazole. N1-(5-Phospho-alpha-D-ribosyl)-5,6-dimethylbenzimidazole + H2O <=> alpha-Ribazole + Orthophosphate (R04594, EC 3.1.3.73). Catalysed by alpha-ribazole phosphatase: GBK02_02470.
(8) Adenosine-GDP-cobinamide + alpha-Ribazole <=> Cobamide coenzyme. Cobamide coenzyme + GMP <=> Adenosine-GDP-cobinamide + alpha-Ribazole (R05223, EC 2.7.8.26). Catalysed by adenosylcobinamide-GDP ribazoletransferase: GBK02_02460.

## Pimeloyl-ACP biosynthesis, BioC-BioH pathway, malonyl-ACP => pimeloyl-ACP (module M00572, complete in this genome)
(1) Malonyl-[acyl-carrier protein] <=> Malonyl-[acp] methyl ester. S-Adenosyl-L-methionine + Malonyl-[acyl-carrier protein] <=> S-Adenosyl-L-homocysteine + Malonyl-[acp] methyl ester (R09543, EC 2.1.1.197). Catalysed by malonyl-CoA O-methyltransferase: GBK02_05095, bioC (GBK02_07735).
(2) Malonyl-[acp] methyl ester <=> 3-Ketoglutaryl-[acp] methyl ester. Malonyl-[acp] methyl ester + Malonyl-[acyl-carrier protein] <=> 3-Ketoglutaryl-[acp] methyl ester + CO2 + Acyl-carrier protein (R10115, EC 2.3.1.179, 2.3.1.41). Catalysed by 3-oxoacyl-[acyl-carrier-protein] synthase I: GBK02_01720, GBK02_10450; 3-oxoacyl-[acyl-carrier-protein] synthase II: GBK02_01665, fabF.
(3) 3-Ketoglutaryl-[acp] methyl ester <=> 3-Hydroxyglutaryl-[acp] methyl ester. 3-Ketoglutaryl-[acp] methyl ester + NADPH + H+ <=> 3-Hydroxyglutaryl-[acp] methyl ester + NADP+ (R10116, EC 1.1.1.100). Catalysed by 3-oxoacyl-[acyl-carrier protein] reductase: fabG.
(4) 3-Hydroxyglutaryl-[acp] methyl ester <=> Enoylglutaryl-[acp] methyl ester. 3-Hydroxyglutaryl-[acp] methyl ester <=> Enoylglutaryl-[acp] methyl ester + H2O (R10117, EC 4.2.1.59). Catalysed by 3-hydroxyacyl-[acyl-carrier-protein] dehydratase: fabZ.
(5) Enoylglutaryl-[acp] methyl ester <=> Glutaryl-[acp] methyl ester. Enoylglutaryl-[acp] methyl ester + NADPH + H+ <=> Glutaryl-[acp] methyl ester + NADP+ (R10118, EC 1.3.1.10). Catalysed by enoyl-[acyl-carrier protein] reductase I: fabI.
(6) Glutaryl-[acp] methyl ester <=> 3-Ketopimeloyl-[acp] methyl ester. Glutaryl-[acp] methyl ester + Malonyl-[acyl-carrier protein] <=> 3-Ketopimeloyl-[acp] methyl ester + CO2 + Acyl-carrier protein (R10119, EC 2.3.1.179, 2.3.1.41). Catalysed by 3-oxoacyl-[acyl-carrier-protein] synthase I: GBK02_01720, GBK02_10450; 3-oxoacyl-[acyl-carrier-protein] synthase II: GBK02_01665, fabF.
(7) 3-Ketopimeloyl-[acp] methyl ester <=> 3-Hydroxypimeloyl-[acp] methyl ester. 3-Ketopimeloyl-[acp] methyl ester + NADPH + H+ <=> 3-Hydroxypimeloyl-[acp] methyl ester + NADP+ (R10120, EC 1.1.1.100). Catalysed by 3-oxoacyl-[acyl-carrier protein] reductase: fabG.
(8) 3-Hydroxypimeloyl-[acp] methyl ester <=> Enoylpimeloyl-[acp] methyl ester. 3-Hydroxypimeloyl-[acp] methyl ester <=> Enoylpimeloyl-[acp] methyl ester + H2O (R10121, EC 4.2.1.59). Catalysed by 3-hydroxyacyl-[acyl-carrier-protein] dehydratase: fabZ.
(9) Enoylpimeloyl-[acp] methyl ester <=> Pimeloyl-[acyl-carrier protein] methyl ester. Enoylpimeloyl-[acp] methyl ester + NADPH + H+ <=> Pimeloyl-[acyl-carrier protein] methyl ester + NADP+ (R10122, EC 1.3.1.10). Catalysed by enoyl-[acyl-carrier protein] reductase I: fabI.
(10) Pimeloyl-[acyl-carrier protein] methyl ester <=> Pimeloyl-[acyl-carrier protein]. Pimeloyl-[acyl-carrier protein] methyl ester + H2O <=> Pimeloyl-[acyl-carrier protein] + Methanol (R09725, EC 3.1.1.85). Catalysed by pimeloyl-[acyl-carrier protein] methyl ester esterase: GBK02_07740.

## Histidine biosynthesis, PRPP => histidine (module M00026, complete in this genome)
(1) 5-Phospho-alpha-D-ribose 1-diphosphate <=> 1-(5-Phospho-D-ribosyl)-ATP. 1-(5-Phospho-D-ribosyl)-ATP + Diphosphate <=> ATP + 5-Phospho-alpha-D-ribose 1-diphosphate (R01071, EC 2.4.2.17). Catalysed by ATP phosphoribosyltransferase: GBK02_14975; ATP phosphoribosyltransferase regulatory subunit: GBK02_07295.
(2) 1-(5-Phospho-D-ribosyl)-ATP <=> Phosphoribosyl-AMP. 1-(5-Phospho-D-ribosyl)-ATP + H2O <=> Phosphoribosyl-AMP + Diphosphate (R04035, EC 3.6.1.31). Catalysed by phosphoribosyl-ATP pyrophosphohydrolase: GBK02_14880.
(3) Phosphoribosyl-AMP <=> 5-(5-Phospho-D-ribosylaminoformimino)-1-(5-phosphoribosyl)-imidazole-4-carboxamide. Phosphoribosyl-AMP + H2O <=> 5-(5-Phospho-D-ribosylaminoformimino)-1-(5-phosphoribosyl)-imidazole-4-carboxamide (R04037, EC 3.5.4.19). Catalysed by phosphoribosyl-AMP cyclohydrolase: hisI (GBK02_14920).
(4) 5-(5-Phospho-D-ribosylaminoformimino)-1-(5-phosphoribosyl)-imidazole-4-carboxamide <=> N-(5'-Phospho-D-1'-ribulosylformimino)-5-amino-1-(5''-phospho-D-ribosyl)-4-imidazolecarboxamide (R04640, EC 5.3.1.16). Catalysed by phosphoribosylformimino-5-aminoimidazole carboxamide ribotide isomerase: hisA (GBK02_14930).
(5) N-(5'-Phospho-D-1'-ribulosylformimino)-5-amino-1-(5''-phospho-D-ribosyl)-4-imidazolecarboxamide <=> D-erythro-1-(Imidazol-4-yl)glycerol 3-phosphate. N-(5'-Phospho-D-1'-ribulosylformimino)-5-amino-1-(5''-phospho-D-ribosyl)-4-imidazolecarboxamide + L-Glutamine <=> D-erythro-1-(Imidazol-4-yl)glycerol 3-phosphate + 1-(5'-Phosphoribosyl)-5-amino-4-imidazolecarboxamide + L-Glutamate (R04558, EC 4.3.2.10). Catalysed by imidazole glycerol-phosphate synthase subunit HisF: hisF (GBK02_12525), hisF (GBK02_14925); imidazole glycerol-phosphate synthase subunit HisH: hisH (GBK02_12530), hisH (GBK02_14935).
(6) D-erythro-1-(Imidazol-4-yl)glycerol 3-phosphate <=> 3-(Imidazol-4-yl)-2-oxopropyl phosphate. D-erythro-1-(Imidazol-4-yl)glycerol 3-phosphate <=> 3-(Imidazol-4-yl)-2-oxopropyl phosphate + H2O (R03457, EC 4.2.1.19). Catalysed by imidazoleglycerol-phosphate dehydratase: hisB (GBK02_14940).
(7) 3-(Imidazol-4-yl)-2-oxopropyl phosphate <=> L-Histidinol phosphate. L-Histidinol phosphate + 2-Oxoglutarate <=> 3-(Imidazol-4-yl)-2-oxopropyl phosphate + L-Glutamate (R03243, EC 2.6.1.9). Catalysed by histidinol-phosphate aminotransferase: GBK02_12590, GBK02_14945.
(8) L-Histidinol phosphate <=> L-Histidinol. Reaction R03013. No gene is listed for this step.
(9) L-Histidinol <=> L-Histidinal. L-Histidinol + NAD+ <=> L-Histidinal + NADH + H+ (R03012, EC 1.1.1.23). Catalysed by histidinol dehydrogenase: hisD (GBK02_14970).
(10) L-Histidinal <=> L-Histidine. L-Histidinal + H2O + NAD+ <=> L-Histidine + NADH + H+ (R01163, EC 1.1.1.23). Catalysed by histidinol dehydrogenase: hisD.

## Gluconeogenesis, oxaloacetate => fructose-6P (module M00003, complete in this genome)
(1) Oxaloacetate <=> Phosphoenolpyruvate. GTP + Oxaloacetate <=> GDP + Phosphoenolpyruvate + CO2 (R00431, EC 4.1.1.32). Catalysed by phosphoenolpyruvate carboxykinase (GTP): GBK02_05350. Alternatively: ITP + Oxaloacetate <=> IDP + Phosphoenolpyruvate + CO2 (R00726, EC 4.1.1.32). Catalysed by phosphoenolpyruvate carboxykinase (GTP): GBK02_05350.
(2) Phosphoenolpyruvate <=> 2-Phospho-D-glycerate. 2-Phospho-D-glycerate <=> Phosphoenolpyruvate + H2O (R00658, EC 4.2.1.11). Catalysed by enolase 1/2/3: GBK02_10505.
(3) 2-Phospho-D-glycerate <=> 3-Phospho-D-glycerate (R01518, EC 5.4.2.11, 5.4.2.12). Catalysed by 2,3-bisphosphoglycerate-independent phosphoglycerate mutase: GBK02_03420; 2,3-bisphosphoglycerate-dependent phosphoglycerate mutase: GBK02_05010.
(4) 3-Phospho-D-glycerate <=> 3-Phospho-D-glyceroyl phosphate. ATP + 3-Phospho-D-glycerate <=> ADP + 3-Phospho-D-glyceroyl phosphate (R01512, EC 2.7.2.3). Catalysed by phosphoglycerate kinase: pgk (GBK02_16085).
(5) 3-Phospho-D-glyceroyl phosphate <=> D-Glyceraldehyde 3-phosphate. D-Glyceraldehyde 3-phosphate + Orthophosphate + NAD+ <=> 3-Phospho-D-glyceroyl phosphate + NADH + H+ (R01061, EC 1.2.1.12). Catalysed by glyceraldehyde 3-phosphate dehydrogenase (phosphorylating): gap (GBK02_16070).
(6) D-Glyceraldehyde 3-phosphate <=> Glycerone phosphate (R01015, EC 5.3.1.1). Catalysed by triosephosphate isomerase (TIM): GBK02_13470.
(7) Glycerone phosphate + D-Glyceraldehyde 3-phosphate <=> D-Fructose 1,6-bisphosphate. D-Fructose 1,6-bisphosphate <=> Glycerone phosphate + D-Glyceraldehyde 3-phosphate (R01068, EC 4.1.2.13). Catalysed by fructose-bisphosphate aldolase, class II: GBK02_16095.
(8) D-Fructose 1,6-bisphosphate <=> D-Fructose 6-phosphate. D-Fructose 1,6-bisphosphate + H2O <=> D-Fructose 6-phosphate + Orthophosphate (R00762, EC 3.1.3.11). Catalysed by fructose-1,6-bisphosphatase I: GBK02_16055.

## Ubiquinone biosynthesis, prokaryotes, chorismate (+ polyprenyl-PP) => ubiquinol (module M00117, complete in this genome)
(1) Chorismate <=> 4-Hydroxybenzoate. 4-Hydroxybenzoate + Pyruvate <=> Chorismate (R01302, EC 4.1.3.40). Catalysed by chorismate lyase: GBK02_06045; chorismate lyase / 3-hydroxybenzoate synthase: GBK02_01770.
(2) 4-Hydroxybenzoate + all-trans-Polyprenyl diphosphate <=> 4-Hydroxy-3-polyprenylbenzoate. all-trans-Polyprenyl diphosphate + 4-Hydroxybenzoate <=> 4-Hydroxy-3-polyprenylbenzoate + Diphosphate (R05000, EC 2.5.1.39). Catalysed by 4-hydroxybenzoate polyprenyltransferase: GBK02_04045.
(3) 4-Hydroxy-3-polyprenylbenzoate <=> 2-Polyprenylphenol. 2-Polyprenylphenol + CO2 <=> 4-Hydroxy-3-polyprenylbenzoate (R04985, EC 4.1.1.98). Catalysed by 4-hydroxy-3-polyprenylbenzoate decarboxylase: ubiD (GBK02_04050); flavin prenyltransferase: GBK02_02130.
(4) 2-Polyprenylphenol <=> 2-Polyprenyl-6-hydroxyphenol. 2-Polyprenylphenol + NADPH + H+ + Oxygen <=> 2-Polyprenyl-6-hydroxyphenol + NADP+ + H2O (R08768, EC 1.14.13.240). Catalysed by 2-polyprenylphenol 6-hydroxylase: GBK02_15545.
(5) 2-Polyprenyl-6-hydroxyphenol <=> 2-Polyprenyl-6-methoxyphenol. 2-Polyprenyl-6-hydroxyphenol + S-Adenosyl-L-methionine <=> 2-Polyprenyl-6-methoxyphenol + S-Adenosyl-L-homocysteine (R08769, EC 2.1.1.222). Catalysed by 2-polyprenyl-6-hydroxyphenyl methylase / 3-demethylubiquinone-9 3-methyltransferase: ubiG (GBK02_12620).
(6) 2-Polyprenyl-6-methoxyphenol <=> 2-Methoxy-6-all-trans-polyprenyl-1,4-benzoquinol. 2-Polyprenyl-6-methoxyphenol + Oxygen <=> 2-Methoxy-6-all-trans-polyprenyl-1,4-benzoquinol + H2O (R12658, EC 1.14.13.-). Catalysed by 2-octaprenyl-6-methoxyphenol hydroxylase: GBK02_16170.
(7) 2-Methoxy-6-all-trans-polyprenyl-1,4-benzoquinol <=> 5-Methoxy-2-methyl-3-(all-trans-polyprenyl)benzene-1,4-diol. S-Adenosyl-L-methionine + 2-Methoxy-6-all-trans-polyprenyl-1,4-benzoquinol <=> S-Adenosyl-L-homocysteine + 5-Methoxy-2-methyl-3-(all-trans-polyprenyl)benzene-1,4-diol (R09737, EC 2.1.1.201). Catalysed by demethylmenaquinone methyltransferase / 2-methoxy-6-polyprenyl-1,4-benzoquinol methylase: ubiE (GBK02_01400).
(8) 5-Methoxy-2-methyl-3-(all-trans-polyprenyl)benzene-1,4-diol <=> 3-Demethylubiquinol. 5-Methoxy-2-methyl-3-(all-trans-polyprenyl)benzene-1,4-diol + Reduced acceptor + Oxygen <=> 3-Demethylubiquinol + Acceptor + H2O (R12067, EC 1.14.99.60). Catalysed by 3-demethoxyubiquinol 3-hydroxylase: coq7 (GBK02_05225).
(9) 3-Demethylubiquinol <=> Ubiquinol. S-Adenosyl-L-methionine + 3-Demethylubiquinol <=> S-Adenosyl-L-homocysteine + Ubiquinol (R12657, EC 2.1.1.64). Catalysed by 2-polyprenyl-6-hydroxyphenyl methylase / 3-demethylubiquinone-9 3-methyltransferase: ubiG.

## Siroheme biosynthesis, glutamyl-tRNA => siroheme (module M00846, complete in this genome)
(1) L-Glutamyl-tRNA(Glu) <=> (S)-4-Amino-5-oxopentanoate. Reaction R04109 (GBK02_16320), as in step 2 of module M00121.
(2) (S)-4-Amino-5-oxopentanoate <=> 5-Aminolevulinate. Reaction R02272 (hemL), as in step 3 of module M00121.
(3) 5-Aminolevulinate <=> Porphobilinogen. Reaction R00036 (hemB), as in step 4 of module M00121.
(4) Porphobilinogen <=> Hydroxymethylbilane. Reaction R00084 (hemC), as in step 5 of module M00121.
(5) Hydroxymethylbilane <=> Uroporphyrinogen III. Reaction R03165 (GBK02_16240), as in step 6 of module M00121.
(6) Uroporphyrinogen III <=> Precorrin 2. 2 S-Adenosyl-L-methionine + Uroporphyrinogen III <=> 2 S-Adenosyl-L-homocysteine + Precorrin 2 (R03194, EC 2.1.1.107). Catalysed by uroporphyrin-III C-methyltransferase / precorrin-2 dehydrogenase / sirohydrochlorin ferrochelatase: cobA (GBK02_05925); uroporphyrin-III C-methyltransferase: GBK02_16235.
(7) Precorrin 2 <=> Sirohydrochlorin. Precorrin 2 + NAD+ <=> Sirohydrochlorin + NADH + H+ (R03947, EC 1.3.1.76). Catalysed by uroporphyrin-III C-methyltransferase / precorrin-2 dehydrogenase / sirohydrochlorin ferrochelatase: cobA.
(8) Sirohydrochlorin <=> Siroheme. Siroheme + 2 H+ <=> Fe2+ + Sirohydrochlorin (R02864, EC 4.99.1.4). Catalysed by uroporphyrin-III C-methyltransferase / precorrin-2 dehydrogenase / sirohydrochlorin ferrochelatase: cobA.

## Ubiquinone biosynthesis, O2-independent, prokaryotes, chorismate (+ polyprenyl-PP) => ubiquinol (module M00989, complete in this genome)
(1) Chorismate <=> 4-Hydroxybenzoate. Reaction R01302 (GBK02_06045, GBK02_01770), as in step 1 of module M00117.
(2) 4-Hydroxybenzoate + all-trans-Polyprenyl diphosphate <=> 4-Hydroxy-3-polyprenylbenzoate. Reaction R05000 (GBK02_04045), as in step 2 of module M00117.
(3) 4-Hydroxy-3-polyprenylbenzoate <=> 2-Polyprenylphenol. Reaction R04985 (ubiD, GBK02_02130), as in step 3 of module M00117.
(4) 2-Polyprenylphenol <=> 2-Polyprenyl-6-hydroxyphenol. 2-Polyprenylphenol + Prephenate + Acceptor <=> 2-Polyprenyl-6-hydroxyphenol + Phenylpyruvate + CO2 + Reduced acceptor (R13439, EC 1.97.1.15). Catalysed by 2-(all-trans-polyprenyl)phenol 6-hydroxylase (prephenate) UbiU: GBK02_02265; 2-(all-trans-polyprenyl)phenol 6-hydroxylase (prephenate) UbiV: GBK02_02260.
(5) 2-Polyprenyl-6-hydroxyphenol <=> 2-Polyprenyl-6-methoxyphenol. Reaction R08769 (ubiG), as in step 5 of module M00117.
(6) 2-Polyprenyl-6-methoxyphenol <=> 2-Methoxy-6-all-trans-polyprenyl-1,4-benzoquinol. 2-Polyprenyl-6-methoxyphenol + Prephenate + Acceptor <=> 2-Methoxy-6-all-trans-polyprenyl-1,4-benzoquinol + Phenylpyruvate + CO2 + Reduced acceptor (R13440, EC 1.97.1.15). Catalysed by 2-(all-trans-polyprenyl)phenol 6-hydroxylase (prephenate) UbiU: GBK02_02265; 2-(all-trans-polyprenyl)phenol 6-hydroxylase (prephenate) UbiV: GBK02_02260.
(7) 2-Methoxy-6-all-trans-polyprenyl-1,4-benzoquinol <=> 5-Methoxy-2-methyl-3-(all-trans-polyprenyl)benzene-1,4-diol. Reaction R09737 (ubiE), as in step 7 of module M00117.
(8) 5-Methoxy-2-methyl-3-(all-trans-polyprenyl)benzene-1,4-diol <=> 3-Demethylubiquinol. 5-Methoxy-2-methyl-3-(all-trans-polyprenyl)benzene-1,4-diol + Prephenate + Acceptor <=> 3-Demethylubiquinol + Phenylpyruvate + CO2 + Reduced acceptor (R13441, EC 1.97.1.15). Catalysed by 2-(all-trans-polyprenyl)phenol 6-hydroxylase (prephenate) UbiU: GBK02_02265; 2-(all-trans-polyprenyl)phenol 6-hydroxylase (prephenate) UbiV: GBK02_02260.
(9) 3-Demethylubiquinol <=> Ubiquinol. Reaction R12657 (ubiG), as in step 9 of module M00117.

## PreQ1 biosynthesis, GTP => 7-Aminomethyl-7-deazaguanine (module M00988, complete in this genome)
(1) GTP <=> Formamidopyrimidine nucleoside triphosphate. Reaction R00428 (GBK02_04440, GBK02_06905), as in step 1 of module M00126.
(2) Formamidopyrimidine nucleoside triphosphate <=> 2,5-Diaminopyrimidine nucleoside triphosphate. Reaction R05046 (GBK02_04440, GBK02_06905), as in step 2 of module M00126.
(3) 2,5-Diaminopyrimidine nucleoside triphosphate <=> 2,5-Diamino-6-(5'-triphosphoryl-3',4'-trihydroxy-2'-oxopentyl)-amino-4-oxopyrimidine. Reaction R05048 (GBK02_04440, GBK02_06905), as in step 3 of module M00126.
(4) 2,5-Diamino-6-(5'-triphosphoryl-3',4'-trihydroxy-2'-oxopentyl)-amino-4-oxopyrimidine <=> 7,8-Dihydroneopterin 3'-triphosphate. Reaction R04639 (GBK02_04440, GBK02_06905), as in step 4 of module M00126.
(5) 7,8-Dihydroneopterin 3'-triphosphate <=> 6-Carboxy-5,6,7,8-tetrahydropterin. 7,8-Dihydroneopterin 3'-triphosphate + H2O <=> 6-Carboxy-5,6,7,8-tetrahydropterin + Acetaldehyde + Triphosphate (R09959, EC 4.1.2.50). Catalysed by 6-pyruvoyltetrahydropterin/6-carboxytetrahydropterin synthase: queD (GBK02_13775).
(6) 6-Carboxy-5,6,7,8-tetrahydropterin <=> 7-Carboxy-7-carbaguanine. 6-Carboxy-5,6,7,8-tetrahydropterin <=> 7-Carboxy-7-carbaguanine + Ammonia (R10002, EC 4.3.99.3). Catalysed by 7-carboxy-7-deazaguanine synthase: queE (GBK02_01135).
(7) 7-Carboxy-7-carbaguanine <=> 7-Cyano-7-carbaguanine. 2 ATP + Ammonia + 7-Carboxy-7-carbaguanine <=> 2 AMP + 2 Diphosphate + 7-Cyano-7-carbaguanine (R09978, EC 6.3.4.20). Catalysed by 7-cyano-7-deazaguanine synthase: queC (GBK02_01120).
(8) 7-Cyano-7-carbaguanine <=> 7-Aminomethyl-7-carbaguanine. 7-Aminomethyl-7-carbaguanine + 2 NADP+ <=> 7-Cyano-7-carbaguanine + 2 NADPH + 2 H+ (R07605, EC 1.7.1.13). Catalysed by 7-cyano-7-deazaguanine reductase: queF (GBK02_07080).

## Shikimate pathway, phosphoenolpyruvate + erythrose-4P => chorismate (module M00022, complete in this genome)
(1) Phosphoenolpyruvate + D-Erythrose 4-phosphate <=> 2-Dehydro-3-deoxy-D-arabino-heptonate 7-phosphate. Phosphoenolpyruvate + D-Erythrose 4-phosphate + H2O <=> 2-Dehydro-3-deoxy-D-arabino-heptonate 7-phosphate + Orthophosphate (R01826, EC 2.5.1.54). Catalysed by 3-deoxy-7-phosphoheptulonate synthase: aroG (GBK02_05695), GBK02_09760.
(2) 2-Dehydro-3-deoxy-D-arabino-heptonate 7-phosphate <=> 3-Dehydroquinate. 2-Dehydro-3-deoxy-D-arabino-heptonate 7-phosphate <=> 3-Dehydroquinate + Orthophosphate (R03083, EC 4.2.3.4). Catalysed by 3-dehydroquinate synthase: aroB (GBK02_03295).
(3) 3-Dehydroquinate <=> 3-Dehydroshikimate. 3-Dehydroquinate <=> 3-Dehydroshikimate + H2O (R03084, EC 4.2.1.10). Catalysed by 3-dehydroquinate dehydratase II: aroQ (GBK02_00720).
(4) 3-Dehydroshikimate <=> Shikimate. Shikimate + NADP+ <=> 3-Dehydroshikimate + NADPH + H+ (R02413, EC 1.1.1.25). Catalysed by shikimate dehydrogenase: aroE (GBK02_00575).
(5) Shikimate <=> Shikimate 3-phosphate. ATP + Shikimate <=> ADP + Shikimate 3-phosphate (R02412, EC 2.7.1.71). Catalysed by shikimate kinase: GBK02_03290.
(6) Shikimate 3-phosphate <=> 5-O-(1-Carboxyvinyl)-3-phosphoshikimate. Phosphoenolpyruvate + Shikimate 3-phosphate <=> Orthophosphate + 5-O-(1-Carboxyvinyl)-3-phosphoshikimate (R03460, EC 2.5.1.19). Catalysed by 3-phosphoshikimate 1-carboxyvinyltransferase: GBK02_12425.
(7) 5-O-(1-Carboxyvinyl)-3-phosphoshikimate <=> Chorismate. 5-O-(1-Carboxyvinyl)-3-phosphoshikimate <=> Chorismate + Orthophosphate (R01714, EC 4.2.3.5). Catalysed by chorismate synthase: aroC (GBK02_13755).

## UDP-MurNAc biosynthesis, Fru-6P => UDP-MurNAc (module M00995, complete in this genome)
(1) D-Fructose 6-phosphate <=> D-Glucosamine 6-phosphate. L-Glutamine + D-Fructose 6-phosphate <=> L-Glutamate + D-Glucosamine 6-phosphate (R00768, EC 2.6.1.16). Catalysed by glutamine---fructose-6-phosphate transaminase (isomerizing): glmS (GBK02_00670).
(2) D-Glucosamine 6-phosphate <=> alpha-D-Glucosamine 1-phosphate. alpha-D-Glucosamine 1-phosphate <=> D-Glucosamine 6-phosphate (R02060, EC 5.4.2.10). Catalysed by phosphoglucosamine mutase: glmM (GBK02_13475).
(3) alpha-D-Glucosamine 1-phosphate <=> N-Acetyl-alpha-D-glucosamine 1-phosphate. Acetyl-CoA + alpha-D-Glucosamine 1-phosphate <=> CoA + N-Acetyl-alpha-D-glucosamine 1-phosphate (R05332, EC 2.3.1.157). Catalysed by bifunctional UDP-N-acetylglucosamine pyrophosphorylase / glucosamine-1-phosphate N-acetyltransferase: glmU (GBK02_03315).
(4) N-Acetyl-alpha-D-glucosamine 1-phosphate <=> UDP-N-acetyl-alpha-D-glucosamine. UTP + N-Acetyl-alpha-D-glucosamine 1-phosphate <=> Diphosphate + UDP-N-acetyl-alpha-D-glucosamine (R00416, EC 2.7.7.23). Catalysed by bifunctional UDP-N-acetylglucosamine pyrophosphorylase / glucosamine-1-phosphate N-acetyltransferase: glmU.
(5) UDP-N-acetyl-alpha-D-glucosamine <=> UDP-N-acetyl-3-(1-carboxyvinyl)-D-glucosamine. Phosphoenolpyruvate + UDP-N-acetyl-alpha-D-glucosamine <=> UDP-N-acetyl-3-(1-carboxyvinyl)-D-glucosamine + Orthophosphate (R00660, EC 2.5.1.7). Catalysed by UDP-N-acetylglucosamine 1-carboxyvinyltransferase: murA (GBK02_15000).
(6) UDP-N-acetyl-3-(1-carboxyvinyl)-D-glucosamine <=> UDP-N-acetylmuramate. UDP-N-acetylmuramate + NAD+ <=> UDP-N-acetyl-3-(1-carboxyvinyl)-D-glucosamine + NADH + H+ (R03191, EC 1.3.1.98). Catalysed by UDP-N-acetylmuramate dehydrogenase: murB (GBK02_02015). Alternatively: UDP-N-acetylmuramate + NADP+ <=> UDP-N-acetyl-3-(1-carboxyvinyl)-D-glucosamine + NADPH + H+ (R03192, EC 1.3.1.98). Catalysed by UDP-N-acetylmuramate dehydrogenase: murB.

## Tryptophan biosynthesis, chorismate => tryptophan (module M00023, complete in this genome)
(1) Chorismate <=> Anthranilate. Chorismate + Ammonia <=> Anthranilate + Pyruvate + H2O (R00985, EC 4.1.3.27). Catalysed by anthranilate synthase component I: GBK02_15355; anthranilate synthase component II: GBK02_15300. Alternatively: Chorismate + L-Glutamine <=> Anthranilate + Pyruvate + L-Glutamate (R00986, EC 4.1.3.27). Catalysed by anthranilate synthase component I: GBK02_15355; anthranilate synthase component II: GBK02_15300.
(2) Anthranilate <=> N-(5-Phospho-D-ribosyl)anthranilate. N-(5-Phospho-D-ribosyl)anthranilate + Diphosphate <=> Anthranilate + 5-Phospho-alpha-D-ribose 1-diphosphate (R01073, EC 2.4.2.18). Catalysed by anthranilate phosphoribosyltransferase: trpD (GBK02_15295).
(3) N-(5-Phospho-D-ribosyl)anthranilate <=> 1-(2-Carboxyphenylamino)-1-deoxy-D-ribulose 5-phosphate (R03509, EC 5.3.1.24). Catalysed by phosphoribosylanthranilate isomerase: GBK02_13700.
(4) 1-(2-Carboxyphenylamino)-1-deoxy-D-ribulose 5-phosphate <=> Indoleglycerol phosphate. 1-(2-Carboxyphenylamino)-1-deoxy-D-ribulose 5-phosphate <=> Indoleglycerol phosphate + CO2 + H2O (R03508, EC 4.1.1.48). Catalysed by indole-3-glycerol phosphate synthase: trpC (GBK02_15290).
(5) Indoleglycerol phosphate <=> L-Tryptophan. L-Serine + Indoleglycerol phosphate <=> L-Tryptophan + D-Glyceraldehyde 3-phosphate + H2O (R02722, EC 4.2.1.20). Catalysed by tryptophan synthase alpha chain: GBK02_13690; tryptophan synthase beta chain: trpB (GBK02_13695); tryptophan synthase beta chain: GBK02_16425.

## Threonine biosynthesis, aspartate => homoserine => threonine (module M00018, complete in this genome)
(1) L-Aspartate <=> 4-Phospho-L-aspartate. Reaction R00480 (GBK02_11815), as in step 1 of module M00016.
(2) 4-Phospho-L-aspartate <=> L-Aspartate 4-semialdehyde. Reaction R02291 (asd), as in step 2 of module M00016.
(3) L-Aspartate 4-semialdehyde <=> L-Homoserine. L-Homoserine + NAD+ <=> L-Aspartate 4-semialdehyde + NADH + H+ (R01773, EC 1.1.1.3). Catalysed by homoserine dehydrogenase: GBK02_10980. Alternatively: L-Homoserine + NADP+ <=> L-Aspartate 4-semialdehyde + NADPH + H+ (R01775, EC 1.1.1.3). Catalysed by homoserine dehydrogenase: GBK02_10980.
(4) L-Homoserine <=> O-Phospho-L-homoserine. ATP + L-Homoserine <=> ADP + O-Phospho-L-homoserine (R01771, EC 2.7.1.39). Catalysed by phosphoserine / homoserine phosphotransferase: thrH (GBK02_02075); homoserine kinase type II: GBK02_02550.
(5) O-Phospho-L-homoserine <=> L-Threonine. O-Phospho-L-homoserine + H2O <=> L-Threonine + Orthophosphate (R01466, EC 4.2.3.1). Catalysed by threonine synthase: GBK02_10330.

## Denitrification, nitrate => nitrogen (module M00529, complete in this genome)
(1) Nitrate <=> Nitrite. Nitrite + Acceptor + H2O <=> Nitrate + Reduced acceptor (R00798, EC 1.7.99.-). Catalysed by assimilatory nitrate reductase catalytic subunit: GBK02_14015; nitrate reductase (cytochrome): napA (GBK02_15570); nitrate reductase (cytochrome), electron transfer subunit: GBK02_15565.
* Alternative to step 1: Nitrate <=> Nitrite. 2 Ferrocytochrome + Nitrate <=> 2 Ferricytochrome + Nitrite + H2O (R03071, EC 1.9.6.1). Catalysed by nitrate reductase (cytochrome): napA.
(2) Nitrite <=> Nitric oxide. Nitric oxide + H2O + Ferricytochrome c <=> Nitrite + Ferrocytochrome c + H+ (R00783, EC 1.7.2.1). Catalysed by nitrite reductase (NO-forming) / hydroxylamine reductase: GBK02_03020, GBK02_05930, GBK02_12170. Alternatively: Nitric oxide + H2O + Oxidized azurin <=> Nitrite + Reduced azurin + H+ (R00785, EC 1.7.2.1). Catalysed by nitrite reductase (NO-forming) / hydroxylamine reductase: GBK02_03020, GBK02_05930, GBK02_12170.
(3) Nitric oxide <=> Nitrous oxide. 2 Nitric oxide + 2 Ferrocytochrome c + 2 H+ <=> Nitrous oxide + 2 Ferricytochrome c + H2O (R00294, EC 1.7.2.5). Catalysed by nitric oxide reductase subunit C: GBK02_06305; nitric oxide reductase subunit B: GBK02_06300.
